Bifidobacterium breve DSM 20213 (Lishijiagg/GEM_for_AI_training): TETRAHYDROBIOPTERIN METABOLISM
Organism: Bifidobacterium breve DSM 20213 = JCM 1192
3 reactions and 1 gene.
The model file names no subsystems; reactions are grouped by the subsystem or pathway that their identifiers have in BiGG, VMH, KEGG or MetaCyc, so a group may be only a fragment of its pathway.

1. GTP 7, 8-8, 9-Dihydrolase (r0120), EC 3.5.4.16
   GTP + H2O -> Formamidopyrimidine nucleoside triphosphate  (cytosol)
   Genes: folE [BBBR_RS07795]

2. 2-Amino-4-Hydroxy-6- (Erythro-1, 2, 3-Trihydroxypropyl) Dihydropteridine Triphosphate 7, 8-8, 9-Dihydrolase (r0708), EC 3.5.4.16
   7,8-dihydroneopterin 3-triphosphate(4-) + H2O -> 2,5-Diamino-6-(5-triphosphoryl-3,4-trihydroxy-2-oxopentyl)- amino-4-oxopyrimidine  (cytosol)
   Genes: folE [BBBR_RS07795]

3. GTP 7, 8-8, 9-Dihydrolase (r0777), EC 3.5.4.16
   2,5-Diaminopyrimidine nucleoside triphosphate -> 2,5-Diamino-6-(5-triphosphoryl-3,4-trihydroxy-2-oxopentyl)- amino-4-oxopyrimidine  (cytosol)
   Genes: folE [BBBR_RS07795]